One subsystem of 382_genome (pavan-kumar-s/community_modelling), a genome-scale metabolic model of an organism or community that the file does not name: 8 reactions and 4 genes.

1. ATP:NAD+ 2'-phosphotransferase, EC 2.7.1.23
   ATP + NAD -> H+ + ADP + NADP  (cytosol)
   Genes: NODE_1_1265483_1266358

2. NAD(P) transhydrogenase (periplasm), EC 7.1.1.1, 1.6.1.5
   NADH [cytosol] + NADP [cytosol] + 2 H+ [extracellular space] -> 2 H+ [cytosol] + NAD [cytosol] + NADPH [cytosol]
   Genes: NODE_1_171040_169511 and NODE_1_169497_168115 and NODE_1_2748887_2747490

3. NAD kinase (GTP), EC 2.7.1.23
   NAD + GTP -> H+ + NADP + GDP  (cytosol)
   Genes: NODE_1_1265483_1266358

4. NAD kinase (dATP), EC 2.7.1.23
   NAD + dATP -> H+ + NADP + dADP  (cytosol)
   Genes: NODE_1_1265483_1266358

5. NAD kinase (dGTP), EC 2.7.1.23
   NAD + dGTP -> H+ + NADP + dGDP  (cytosol)
   Genes: NODE_1_1265483_1266358

6. NAD kinase (dCTP), EC 2.7.1.23
   NAD + dCTP -> H+ + NADP + dCDP  (cytosol)
   Genes: NODE_1_1265483_1266358

7. NAD kinase (dTTP), EC 2.7.1.23
   NAD + TTP -> H+ + NADP + dTDP  (cytosol)
   Genes: NODE_1_1265483_1266358

8. TRANS-RXN0-277.cp, EC 7.1.1.1, 1.6.1.5
   NADH [cytosol] + NADP [cytosol] + H+ [extracellular space] -> H+ [cytosol] + NAD [cytosol] + NADPH [cytosol]
   Genes: NODE_1_171040_169511 and NODE_1_169497_168115

Genes: NODE_1_1265483_1266358, NODE_1_171040_169511, NODE_1_169497_168115, NODE_1_2748887_2747490

Subsystem: NAD phosphorylation and transhydrogenation